One subsystem of AGORA2 Acinetobacter radioresistens TG02010, a genome-scale metabolic model of Acinetobacter radioresistens TG02010, version 2.01: 12 reactions and 17 genes.

1. 5aizc decarboxylase, EC 4.1.1.21
   5-amino-1-(5-phospho-D-ribosyl)imidazole-4-carboxylate + proton -> 5-amino-1-(5-phospho-D-ribosyl)imidazole + Carbon dioxide  (cytosol)
   Genes: (B802_RS0110825 and B802_RS0110820) or B802_RS0110825 or B802_RS0110820
   MetaNetX MNXR81638

2. 5-Hydroxyisourate amidohydrolase
   5-Hydroxyisourate + Water <-> 5-Hydroxy-2-oxo-4-ureido-2,5-dihydro-1H-imidazole-5-carboxylate + proton  (cytosol)
   Genes: WP_005027176.1 or B802_RS0105065 or B802_RS0114355

3. 2-oxo-4-hydroxy-4-carboxy-5-ureidoimidazoline decarboxylase, EC 4.1.1.97
   5-Hydroxy-2-oxo-4-ureido-2,5-dihydro-1H-imidazole-5-carboxylate + proton -> Allantoin + Carbon dioxide  (cytosol)
   Genes: WP_005025870.1
   MetaNetX MNXR81788

4. Adenosine Deaminase, EC 3.5.4.4
   Adenosine + Water + proton -> Inosine + Ammonium  (cytosol)
   Genes: WP_017401282.1 or B802_RS0114460
   Rhea 24411; KEGG R01560; MetaNetX MNXR95432

5. Purine-Nucleoside Phosphorylase (Inosine), EC 2.4.2.1, 2.4.2.15
   Inosine + hydrogenphosphate <-> Hypoxanthine + alpha-D-Ribose 1-phosphate  (cytosol)
   Genes: B802_RS0112175 or WP_017401111.1
   Rhea 27649; KEGG R01863; MetaNetX MNXR103347

6. Purine-Nucleoside Phosphorylase (Deoxyinosine), EC 2.4.2.1, 2.4.2.4
   Deoxyinosine + hydrogenphosphate <-> 2-Deoxy-D-ribose 1-phosphate + Hypoxanthine  (cytosol)
   Genes: B802_RS0112175
   Rhea 27753; KEGG R02748; MetaNetX MNXR103348

7. Purine-Nucleoside Phosphorylase (Deoxyadenosine), EC 2.4.2.1
   2-deoxyadenosine + hydrogenphosphate <-> 2-Deoxy-D-ribose 1-phosphate + Adenine  (cytosol)
   Genes: B802_RS0112175
   Rhea 27745; KEGG R02557; MetaNetX MNXR103344

8. Purine-Nucleoside Phosphorylase (Deoxyguanosine), EC 2.4.2.1, 2.4.2.4
   Deoxyguanosine + hydrogenphosphate <-> 2-Deoxy-D-ribose 1-phosphate + Guanine  (cytosol)
   Genes: B802_RS0112175
   Rhea 27741; KEGG R01969; MetaNetX MNXR103346

9. Guanine Deaminase, EC 3.5.4.3
   Guanine + Water + proton -> Ammonium + Xanthine  (cytosol)
   Genes: (WP_017401118.1 or B802_RS0110765) or (B802_RS0114460 or WP_017401282.1)
   Rhea 14668; KEGG R01676; MetaNetX MNXR100464

10. xanthine phosphoribosyltransferase, EC 2.4.2.22, 2.4.2.8
   5-Phospho-alpha-D-ribose 1-diphosphate + Xanthine -> Diphosphate + Xanthosine 5-phosphate  (cytosol)
   Genes: B802_RS0110760 or (WP_005024477.1 or B802_RS0106385)
   KEGG R02142; MetaNetX MNXR105243

11. Purine-Nucleoside Phosphorylase (Guanosine), EC 2.4.2.1, 2.4.2.15
   Guanosine + hydrogenphosphate <-> Guanine + alpha-D-Ribose 1-phosphate  (cytosol)
   Genes: B802_RS0112175 or WP_017401111.1
   Rhea 13236; KEGG R02147; MetaNetX MNXR103345

12. adenosine hydrolase, EC 3.2.2.8
   Adenosine + Water -> Adenine + D-ribose  (cytosol)
   Genes: ahcY or B802_RS0106985
   MetaNetX MNXR68287

Subsystem: Purine catabolism